One subsystem of KBase model GCF_000484535.1, a genome-scale metabolic model of Gloeobacter kilaueensis JS1: 6 reactions and 9 genes.
The model file names no subsystems; reactions are grouped by the subsystem or pathway that their identifiers have in BiGG, VMH, KEGG or MetaCyc, so a group may be only a fragment of its pathway.

reaction | equation | compartment | EC | gene rule | PMID
phosphate:oxaloacetate carboxy-lyase (adding phosphate;phosphoenolpyruvate-forming) | Phosphate + Oxaloacetate + H+ ⇌ H2O + CO2 + Phosphoenolpyruvate | cytosol | 4.1.1.31 | GKIL_RS07580 | -
(S)-lactaldehyde:NAD+ oxidoreductase | H2O + NAD + L-Lactaldehyde ⇌ NADH + 2 H+ + L-Lactate | cytosol | 1.2.1.-, 1.2.1.21, 1.2.1.22 | GKIL_RS11410 or GKIL_RS04760 | -
(S)-Malate:NADP+ oxidoreductase(oxaloacetate-decarboxylating) | NADP + L-Malate → NADPH + CO2 + Pyruvate | cytosol | 1.1.1.40 | GKIL_RS07255 | -
ATP:pyruvate,water phosphotransferase | H2O + ATP + Pyruvate → Phosphate + AMP + Phosphoenolpyruvate + 3 H+ | cytosol | 2.7.9.2 | GKIL_RS19585 | -
Acetyl-CoA:formate C-acetyltransferase | Acetyl-CoA + Formate ⇌ CoA + Pyruvate | cytosol | 2.3.1.54 | GKIL_RS21885 | -
(R)-S-Lactoylglutathione hydrolase | H2O + (R)-S-Lactoylglutathione → GSH + H+ + D-Lactate | cytosol | 3.1.2.6 | GKIL_RS15110 and GKIL_RS14875 and GKIL_RS11555 | -

Genes: GKIL_RS19585, GKIL_RS07580, GKIL_RS11410, GKIL_RS04760, GKIL_RS07255, GKIL_RS15110, GKIL_RS14875, GKIL_RS11555, GKIL_RS21885

Subsystem: Pyruvate metabolism